One subsystem of Halomonas_elongata_Model (EnuhBlaise/Halomonas-elongata-Genome-Scale-Model), a genome-scale metabolic model of Halomonas elongata: 175 reactions and 7 genes.
The model file names no subsystems; reactions are grouped by the subsystem or pathway that their identifiers have in BiGG, VMH, KEGG or MetaCyc, so a group may be only a fragment of its pathway.

reaction | equation | compartment | EC | gene rule | PMID
Dihydroxyphenylacetaldehyde transport via diffusion (extracellular to periplasm) | 3,4-Dihydroxyphenylacetaldehyde [extracellular space] ⇌ 3,4-Dihydroxyphenylacetaldehyde [periplasm] | several | - | fig_6666666_879901_peg_1602 | -
3 hydroxyphenylacetic acid transport via diffusion extracellular to periplasm | 3 Hydroxyphenylacetic acid [extracellular space] ⇌ 3 Hydroxyphenylacetic acid [periplasm] | several | - | fig_6666666_879901_peg_1602 or fig_6666666_879901_peg_2962 | -
LalaDgluMdap (tripeptide) transport via diffusion (extracellular to periplasm) | L-alanine-D-glutamate-meso-2,6-diaminoheptanedioate [extracellular space] ⇌ L-alanine-D-glutamate-meso-2,6-diaminoheptanedioate [periplasm] | several | - | fig_6666666_879901_peg_1602 | -
LalaDgluMdapDala (pentapeptide) transport via diffusion (extracellular to periplasm) | L-alanine-D-glutamate-meso-2,6-diaminoheptanedioate-D-alanine [extracellular space] ⇌ L-alanine-D-glutamate-meso-2,6-diaminoheptanedioate-D-alanine [periplasm] | several | - | fig_6666666_879901_peg_1602 | -
5-Methylthio-D-ribose transport via proton diffusion (extracellular to periplasm) | 5-Methylthio-D-ribose [extracellular space] ⇌ 5-Methylthio-D-ribose [periplasm] | several | - | fig_6666666_879901_peg_1602 | -
4-aminobutyrate transport via diffusion (extracellular to periplasm) | 4-Aminobutanoate [extracellular space] ⇌ 4-Aminobutanoate [periplasm] | several | - | fig_6666666_879901_peg_1602 | -
Acetoacetate transport via diffusion (extracellular to periplasm) | Acetoacetate [extracellular space] ⇌ Acetoacetate [periplasm] | several | - | fig_6666666_879901_peg_1602 | -
Acetaldehyde transport via diffusion (extracellular to periplasm) | Acetaldehyde [extracellular space] ⇌ Acetaldehyde [periplasm] | several | - | fig_6666666_879901_peg_1602 | -
N-Acetyl-D-glucosamine transport via diffusion (extracellular to periplasm) | N-Acetyl-D-glucosamine [extracellular space] ⇌ N-Acetyl-D-glucosamine [periplasm] | several | - | fig_6666666_879901_peg_1602 | -
N-acetyl-D-mannosamine transport via diffusion (extracellular to periplasm) | N-Acetyl-D-mannosamine [extracellular space] ⇌ N-Acetyl-D-mannosamine [periplasm] | several | - | fig_6666666_879901_peg_1602 | -
N-acetylmuramate transport via diffusion (extracellular to periplasm) | N-Acetylmuramate [extracellular space] → N-Acetylmuramate [periplasm] | several | - | fig_6666666_879901_peg_1602 | -
O-Acetyl-L-serine transport via diffusion (extracellular to periplasm) | O-Acetyl-L-serine [extracellular space] ⇌ O-Acetyl-L-serine [periplasm] | several | - | fig_6666666_879901_peg_1602 | -
Acetate transport via diffusion (extracellular to periplasm) | Acetate [extracellular space] ⇌ Acetate [periplasm] | several | - | fig_6666666_879901_peg_1602 or fig_6666666_879901_peg_308 | -
Adenine transport via diffusion (extracellular to periplasm) | Adenine [extracellular space] ⇌ Adenine [periplasm] | several | - | fig_6666666_879901_peg_1602 | -
Agmatine transport via diffusion (extracellular to periplasm) | Agmatine [extracellular space] ⇌ Agmatine [periplasm] | several | - | fig_6666666_879901_peg_1602 | -
D-alanyl-D-alanine (DalaDala) transport via diffusion (extracellular to periplasm) | D-Alanyl-D-alanine [extracellular space] ⇌ D-Alanyl-D-alanine [periplasm] | several | - | fig_6666666_879901_peg_1602 | -
L-alanine transport via diffusion (extracellular to periplasm) | L-Alanine [extracellular space] ⇌ L-Alanine [periplasm] | several | - | fig_6666666_879901_peg_1602 | -
Allantoin transport via diffusion (extracellular to periplasm) | Allantoin [extracellular space] ⇌ Allantoin [periplasm] | several | - | fig_6666666_879901_peg_1602 | -
GlcNAc-anhMurNAc transport via diffusion (extracellular to periplasm) | N-Acetyl-D-glucosamine(anhydrous)N-Acetylmuramic acid [extracellular space] ⇌ N-Acetyl-D-glucosamine(anhydrous)N-Acetylmuramic acid [periplasm] | several | - | fig_6666666_879901_peg_1602 | -
L-arabinose transport via diffusion (extracellular to periplasm) | L-Arabinose [extracellular space] ⇌ L-Arabinose [periplasm] | several | - | fig_6666666_879901_peg_1602 | -
L-arginine transport via diffusion (extracellular to periplasm) | L-Arginine [extracellular space] ⇌ L-Arginine [periplasm] | several | - | fig_6666666_879901_peg_1602 | -
L-asparagine transport via diffusion (extracellular to periplasm) | L-Asparagine [extracellular space] ⇌ L-Asparagine [periplasm] | several | - | fig_6666666_879901_peg_1602 | -
Arsenite transport via diffusion (extracellular to periplasm) | Arsenite [extracellular space] ⇌ Arsenite [periplasm] | several | - | fig_6666666_879901_peg_1602 | -
L-aspartate transport via diffusion (extracellular to periplasm) | L-Aspartate [extracellular space] ⇌ L-Aspartate [periplasm] | several | - | fig_6666666_879901_peg_1602 | -
Butyrate transport via diffusion (extracellular to periplasm) | Butyrate (n-C4:0) [extracellular space] ⇌ Butyrate (n-C4:0) [periplasm] | several | - | fig_6666666_879901_peg_1602 or fig_6666666_879901_peg_308 | -
Calcium (Ca+2) transport via diffusion (extracellular to periplasm) | Calcium [extracellular space] ⇌ Calcium [periplasm] | several | 3.6.3.8 | fig_6666666_879901_peg_1602 or fig_6666666_879901_peg_308 | -
Cadmium (Cd+2) transport via diffusion (extracellular to periplasm) | Cadmium [extracellular space] ⇌ Cadmium [periplasm] | several | - | fig_6666666_879901_peg_1602 or fig_6666666_879901_peg_308 | -
L-Cysteinylglycine transport via diffusion (extracellular to periplasm) | Cys-Gly [extracellular space] ⇌ Cys-Gly [periplasm] | several | - | fig_6666666_879901_peg_1602 | -
Choline transport via diffusion (extracellular to periplasm) | Choline [extracellular space] ⇌ Choline [periplasm] | several | - | fig_6666666_879901_peg_1602 | -
Chitobiose transport via diffusion (extracellular to periplasm) | N,N'-diacetylchitobiose [extracellular space] ⇌ N,N'-diacetylchitobiose [periplasm] | several | - | fig_6666666_879901_peg_1602 | -
Chloride (Cl-1) transport via diffusion (extracellular to periplasm) | Chloride [extracellular space] ⇌ Chloride [periplasm] | several | - | fig_6666666_879901_peg_1602 or fig_6666666_879901_peg_308 | -
Chloramphenicol transport via diffusion (extracellular to periplasm) | Chloramphenicol [extracellular space] ⇌ Chloramphenicol [periplasm] | several | - | fig_6666666_879901_peg_1602 | -
CO2 transport via diffusion (extracellular to periplasm) | CO2 [extracellular space] ⇌ CO2 [periplasm] | several | - | fig_6666666_879901_peg_1602 or fig_6666666_879901_peg_308 | -
Cobalt (Co+2) transport via diffusion (extracellular to periplasm) | Co2+ [extracellular space] ⇌ Co2+ [periplasm] | several | - | fig_6666666_879901_peg_1602 or fig_6666666_879901_peg_308 | -
L-carnitine transport via diffusion (extracellular to periplasm) | L-Carnitine [extracellular space] ⇌ L-Carnitine [periplasm] | several | - | fig_6666666_879901_peg_1602 | -
Copper (Cu+2) transport via diffusion (extracellular to periplasm) | Cu2+ [extracellular space] ⇌ Cu2+ [periplasm] | several | - | fig_6666666_879901_peg_1602 or fig_6666666_879901_peg_308 | -
Cyanate transport via diffusion (extracellular to periplasm) | Cyanate [extracellular space] ⇌ Cyanate [periplasm] | several | - | fig_6666666_879901_peg_1602 | -
L-cysteine transport via diffusion (extracellular to periplasm) | L-Cysteine [extracellular space] ⇌ L-Cysteine [periplasm] | several | - | fig_6666666_879901_peg_1602 | -
Cytidine transport via diffusion (extracellular to periplasm) | Cytidine [extracellular space] ⇌ Cytidine [periplasm] | several | - | fig_6666666_879901_peg_1602 | -
D-Alanine transport via diffusion (extracellular to periplasm) | D-Alanine [extracellular space] ⇌ D-Alanine [periplasm] | several | - | fig_6666666_879901_peg_1602 | -
1,5-Diaminopentane transport via diffusion (extracellular to periplasm) | 1,5-Diaminopentane [extracellular space] ⇌ 1,5-Diaminopentane [periplasm] | several | - | fig_6666666_879901_peg_1602 | -
D-arabinose transport via diffusion (extracellular to periplasm) | D Arabinose [extracellular space] ⇌ D Arabinose [periplasm] | several | - | fig_6666666_879901_peg_1602 or fig_6666666_879901_peg_2962 | -
Decanoate transport via diffusion (extracellular to periplasm) | Decanoate (n-C10:0) [extracellular space] ⇌ Decanoate (n-C10:0) [periplasm] | several | - | fig_6666666_879901_peg_1602 | -
2-dehydro-3-deoxy-D-gluconate transport via diffusion (extracellular to periplasm) | 2-Dehydro-3-deoxy-D-gluconate [extracellular space] ⇌ 2-Dehydro-3-deoxy-D-gluconate [periplasm] | several | - | fig_6666666_879901_peg_1602 | -
D-lactate transport via diffusion (extracellular to periplasm) | D-Lactate [extracellular space] ⇌ D-Lactate [periplasm] | several | - | fig_6666666_879901_peg_1602 | -
Dimethyl sulfoxide transport via diffusion (extracellular to periplasm) | Dimethyl sulfoxide [extracellular space] ⇌ Dimethyl sulfoxide [periplasm] | several | - | fig_6666666_879901_peg_1602 | -
Dimethyl sulfide transport via diffusion (extracellular to periplasm) | Dimethyl sulfide [extracellular space] ⇌ Dimethyl sulfide [periplasm] | several | - | fig_6666666_879901_peg_1602 | -
Dopamine transport via diffusion (extracellular to periplasm) | Dopamine [extracellular space] ⇌ Dopamine [periplasm] | several | - | fig_6666666_879901_peg_1602 | -
Doxorubicin transport via diffusion (extracellular to periplasm) | Doxorubicin [extracellular space] ⇌ Doxorubicin [periplasm] | several | - | fig_6666666_879901_peg_1602 | -
Deoxyribose transport via diffusion extracellular to periplasm | Deoxyribose [extracellular space] ⇌ Deoxyribose [periplasm] | several | - | fig_6666666_879901_peg_1602 | -
Ethanol transport via diffusion (extracellular to periplasm) | Ethanol [extracellular space] ⇌ Ethanol [periplasm] | several | - | fig_6666666_879901_peg_1602 or fig_6666666_879901_peg_308 | -
Formaldehyde transport via diffusion (extracellular to periplasm) | Formaldehyde [extracellular space] ⇌ Formaldehyde [periplasm] | several | - | fig_6666666_879901_peg_1602 | -
Iron (II) transport via diffusion (extracellular to periplasm) | Fe2+ [extracellular space] ⇌ Fe2+ [periplasm] | several | - | fig_6666666_879901_peg_1602 or fig_6666666_879901_peg_308 | -
Iron (III) transport via diffusion (extracellular to periplasm) | Fe3+ [extracellular space] ⇌ Fe3+ [periplasm] | several | - | fig_6666666_879901_peg_1602 or fig_6666666_879901_peg_308 | -
Formamide transport via diffusion extracellular to periplasm | Formamide [extracellular space] ⇌ Formamide [periplasm] | several | - | fig_6666666_879901_peg_1602 | -
Formate transport via diffusion (extracellular to periplasm) | Formate [extracellular space] ⇌ Formate [periplasm] | several | - | fig_6666666_879901_peg_1602 or fig_6666666_879901_peg_308 | -
D-fructose transport via diffusion (extracellular to periplasm) | D-Fructose [extracellular space] ⇌ D-Fructose [periplasm] | several | - | fig_6666666_879901_peg_1602 | -
D-fructuronate transport via diffusion (extracellular) | D-Fructuronate [extracellular space] ⇌ D-Fructuronate [periplasm] | several | - | fig_6666666_879901_peg_1602 | -
L-fucose transport via diffusion (extracellular to periplasm) | L-Fucose [extracellular space] ⇌ L-Fucose [periplasm] | several | - | fig_6666666_879901_peg_1602 | -
Fumarate transport via diffusion (extracellular to periplasm) | Fumarate [extracellular space] ⇌ Fumarate [periplasm] | several | - | fig_6666666_879901_peg_1602 | -
Fusidic acid transport via diffusion (extracellular to periplasm) | Fusidic acid [extracellular space] ⇌ Fusidic acid [periplasm] | several | - | fig_6666666_879901_peg_1602 | -
Glycero-3-phosphocholine transport via diffusion (extracellular to periplasm) | Sn-Glycero-3-phosphocholine [extracellular space] ⇌ Sn-Glycero-3-phosphocholine [periplasm] | several | - | fig_6666666_879901_peg_1602 | -
Glycero-3-phosphoethanolamine transport via diffusion (extracellular to periplasm) | Sn-Glycero-3-phosphoethanolamine [extracellular space] ⇌ Sn-Glycero-3-phosphoethanolamine [periplasm] | several | - | fig_6666666_879901_peg_1602 | -
Glycerophoglycerol transport via diffusion (extracellular to periplasm) | Glycerophosphoglycerol [extracellular space] ⇌ Glycerophosphoglycerol [periplasm] | several | - | fig_6666666_879901_peg_1602 | -
Glycero-3-phospho-1-inositol transport via diffusion (extracellular to periplasm) | Sn-Glycero-3-phospho-1-inositol [extracellular space] ⇌ Sn-Glycero-3-phospho-1-inositol [periplasm] | several | - | fig_6666666_879901_peg_1602 | -
Glycerophosphserine transport via diffusion (extracellular to periplasm) | Glycerophosphoserine [extracellular space] ⇌ Glycerophosphoserine [periplasm] | several | - | fig_6666666_879901_peg_1602 | -
Beta D-galactose transport via diffusion (extracellular to periplasm) | Beta D-Galactose [extracellular space] ⇌ Beta D-Galactose [periplasm] | several | - | fig_6666666_879901_peg_1602 | -
D-galactonate transport via diffusion (extracellular to periplasm) | D-Galactonate [extracellular space] ⇌ D-Galactonate [periplasm] | several | - | fig_6666666_879901_peg_1602 | -
D-galactarte transport via diffusion (extracellular to periplasm) | D-Galactarate [extracellular space] ⇌ D-Galactarate [periplasm] | several | - | fig_6666666_879901_peg_1602 | -
D-galactose transport via diffusion (extracellular to periplasm) | D-Galactose [extracellular space] ⇌ D-Galactose [periplasm] | several | - | fig_6666666_879901_peg_1602 | -
Galactitol transport via diffusion (extracellular to periplasm) | Galactitol [extracellular space] ⇌ Galactitol [periplasm] | several | - | fig_6666666_879901_peg_1602 | -
D-galacturonate transport via diffusion (extracellular to periplasm) | D-Galacturonate [extracellular space] ⇌ D-Galacturonate [periplasm] | several | - | fig_6666666_879901_peg_1602 or fig_6666666_879901_peg_308 | -
D-glucosamine transport via diffusion (extracellular to periplasm) | D-Glucosamine [extracellular space] ⇌ D-Glucosamine [periplasm] | several | - | fig_6666666_879901_peg_1602 | -
Gamma-butyrobetaine transport via diffusion (extracellular to periplasm) | Gamma-butyrobetaine [extracellular space] ⇌ Gamma-butyrobetaine [periplasm] | several | - | fig_6666666_879901_peg_1602 | -
D-gluconate transport via diffusion (extracellular to periplasm) | D-Gluconate [extracellular space] ⇌ D-Gluconate [periplasm] | several | - | fig_6666666_879901_peg_1602 | -
D-glucarate transport via diffusion (extracellular to periplasm) | D-Glucarate [extracellular space] ⇌ D-Glucarate [periplasm] | several | - | fig_6666666_879901_peg_1602 | -
Glucose transport via diffusion (extracellular to periplasm) | D-Glucose [extracellular space] ⇌ D-Glucose [periplasm] | several | - | fig_6666666_879901_peg_1602 or fig_6666666_879901_peg_2645 or fig_6666666_879901_peg_857 | -
D-glucuronate 1-phosphate transport via diffusion (extracellular to periplasm) | D-Glucuronate 1-phosphate [extracellular space] ⇌ D-Glucuronate 1-phosphate [periplasm] | several | - | fig_6666666_879901_peg_1602 | -
D-glucuronat transport via diffusion (extracellular to periplasm) | D-Glucuronate [extracellular space] ⇌ D-Glucuronate [periplasm] | several | - | fig_6666666_879901_peg_1602 or fig_6666666_879901_peg_308 | -
L-glutamine transport via diffusion (extracellular to periplasm) | L-Glutamine [extracellular space] ⇌ L-Glutamine [periplasm] | several | - | fig_6666666_879901_peg_1602 | -
L-glutamate transport via diffusion (extracellular to periplasm) | L-Glutamate [extracellular space] ⇌ L-Glutamate [periplasm] | several | - | fig_6666666_879901_peg_1602 | -
Glycine betaine transport via diffusion (extracellular to periplasm) | Glycine betaine [extracellular space] ⇌ Glycine betaine [periplasm] | several | - | fig_6666666_879901_peg_1602 | -
Glycerol-2-phosphate transport via diffusion (extracellular to periplasm) | Glycerol 2-phosphate [extracellular space] ⇌ Glycerol 2-phosphate [periplasm] | several | - | fig_6666666_879901_peg_1602 | -
Glycerol-3-phosphate transport via diffusion (extracellular to periplasm) | Glycerol 3-phosphate [extracellular space] ⇌ Glycerol 3-phosphate [periplasm] | several | - | fig_6666666_879901_peg_1602 | -
Glycolate transport via diffusion (extracellular to periplasm) | Glycolate [extracellular space] ⇌ Glycolate [periplasm] | several | - | fig_6666666_879901_peg_1602 | -
Glycerol transport via diffusion (extracellular to periplasm) | Glycerol [extracellular space] ⇌ Glycerol [periplasm] | several | - | fig_6666666_879901_peg_1602 or fig_6666666_879901_peg_308 | -
Glycine transport via diffusion (extracellular to periplasm) | Glycine [extracellular space] ⇌ Glycine [periplasm] | several | - | fig_6666666_879901_peg_1602 | -
Glutathione transport via diffusion (extracellular to periplasm) | Reduced glutathione [extracellular space] ⇌ Reduced glutathione [periplasm] | several | - | fig_6666666_879901_peg_1602 | -
Hydrogen peroxide transport via diffusion (external) | Hydrogen peroxide [extracellular space] ⇌ Hydrogen peroxide [periplasm] | several | - | fig_6666666_879901_peg_1602 | -
H2O transport via diffusion (extracellular to periplasm) | H2O [extracellular space] ⇌ H2O [periplasm] | several | - | fig_6666666_879901_peg_1530 or fig_6666666_879901_peg_1602 or fig_6666666_879901_peg_308 (can also be spontaneous) | -
H2s transport via diffusion (extracellular to periplasm) | Hydrogen sulfide [extracellular space] ⇌ Hydrogen sulfide [periplasm] | several | - | fig_6666666_879901_peg_1602 | -
Hydrogen transport via diffusion (extracellular to periplasm) | H2 [extracellular space] ⇌ H2 [periplasm] | several | - | fig_6666666_879901_peg_1602 or fig_6666666_879901_peg_308 | -
L-histidine transport via diffusion (extracellular to periplasm) | L-Histidine [extracellular space] ⇌ L-Histidine [periplasm] | several | - | fig_6666666_879901_peg_1602 | -
L-homoserine transport via diffusion (extracellular to periplasm) | L-Homoserine [extracellular space] ⇌ L-Homoserine [periplasm] | several | - | fig_6666666_879901_peg_1602 | -
Proton transport via diffusion (extracellular to periplasm) | H+ [extracellular space] ⇌ H+ [periplasm] | several | - | fig_6666666_879901_peg_1602 or fig_6666666_879901_peg_308 | -
Hexanoate transport via diffusion (extracellular to periplasm) | Hexanoate (n-C6:0) [extracellular space] ⇌ Hexanoate (n-C6:0) [periplasm] | several | - | fig_6666666_879901_peg_1602 | -
Hypoxanthine transport via diffusion (extracellular to periplasm) | Hypoxanthine [extracellular space] ⇌ Hypoxanthine [periplasm] | several | - | fig_6666666_879901_peg_1602 or fig_6666666_879901_peg_308 | -
L-isoleucine transport via diffusion (extracellular to periplasm) | L-Isoleucine [extracellular space] ⇌ L-Isoleucine [periplasm] | several | - | fig_6666666_879901_peg_1602 or fig_6666666_879901_peg_308 | -
Indole transport via diffusion (extracellular to periplasm) | Indole [extracellular space] ⇌ Indole [periplasm] | several | - | fig_6666666_879901_peg_1602 | -
Inositol transport via diffusion (extracellular to periplasm) | Myo-Inositol [extracellular space] ⇌ Myo-Inositol [periplasm] | several | - | fig_6666666_879901_peg_1602 | -
Potassium transport via diffusion (extracellular to periplasm) | Potassium [extracellular space] ⇌ Potassium [periplasm] | several | - | fig_6666666_879901_peg_1602 or fig_6666666_879901_peg_308 | -
L-alanyl-D-glutamate transport via diffusion (extracellular to periplasm) | L-alanine-D-glutamate [extracellular space] ⇌ L-alanine-D-glutamate [periplasm] | several | - | fig_6666666_879901_peg_1602 | -
L-alanyl-L-glutamate transport via diffusion (extracellular to periplasm) | L-alanine-L-glutamate [extracellular space] ⇌ L-alanine-L-glutamate [periplasm] | several | - | fig_6666666_879901_peg_1602 | -
Lactose transport via diffusion (extracellular to periplasm) | Lactose [extracellular space] ⇌ Lactose [periplasm] | several | - | fig_6666666_879901_peg_1602 | -
L-leucine transport via diffusion (extracellular to periplasm) | L-Leucine [extracellular space] ⇌ L-Leucine [periplasm] | several | - | fig_6666666_879901_peg_1602 or fig_6666666_879901_peg_308 | -
L-lactate transport via diffusion (extracellular to periplasm) | L-Lactate [extracellular space] ⇌ L-Lactate [periplasm] | several | - | fig_6666666_879901_peg_1602 | -
L-lysine transport via diffusion (extracellular to periplasm) | L-Lysine [extracellular space] ⇌ L-Lysine [periplasm] | several | - | fig_6666666_879901_peg_1602 or fig_6666666_879901_peg_308 | -
D-Malate transport via diffusion (extracellular to periplasm) | D-Malate [extracellular space] ⇌ D-Malate [periplasm] | several | - | fig_6666666_879901_peg_1602 | -
Malate transport via diffusion (extracellular to periplasm) | L-Malate [extracellular space] ⇌ L-Malate [periplasm] | several | - | fig_6666666_879901_peg_1602 | -
D-mannose transport via diffusion (extracellular to periplasm) | D-Mannose [extracellular space] ⇌ D-Mannose [periplasm] | several | - | fig_6666666_879901_peg_1602 | -
Melibiose transport via diffusion (extracellular to periplasm) | Melibiose [extracellular space] ⇌ Melibiose [periplasm] | several | - | fig_6666666_879901_peg_1602 | -
Methanol transport via diffusion (extracellular to periplasm) | Methanol [extracellular space] ⇌ Methanol [periplasm] | several | - | fig_6666666_879901_peg_1602 or fig_6666666_879901_peg_308 | -
L-methionine transport via diffusion (extracellular to periplasm) | L-Methionine [extracellular space] ⇌ L-Methionine [periplasm] | several | - | fig_6666666_879901_peg_1602 | -
Magnesium (Mg+2) transport via diffusion (extracellular to periplasm) | Magnesium [extracellular space] ⇌ Magnesium [periplasm] | several | - | fig_6666666_879901_peg_1602 or fig_6666666_879901_peg_308 | -
Minocycline transport via diffusion (extracellular to periplasm) | Minocycline [extracellular space] ⇌ Minocycline [periplasm] | several | - | fig_6666666_879901_peg_1602 | -
Mannitol transport via diffusion (extracellular to periplasm) | D-Mannitol [extracellular space] ⇌ D-Mannitol [periplasm] | several | - | fig_6666666_879901_peg_1602 | -
Manganese (Mn+2) transport via diffusion (extracellular to periplasm) | Mn2+ [extracellular space] ⇌ Mn2+ [periplasm] | several | - | fig_6666666_879901_peg_1602 or fig_6666666_879901_peg_308 | -
Molybdate transport via diffusion (extracellular to periplasm) | Molybdate [extracellular space] ⇌ Molybdate [periplasm] | several | - | fig_6666666_879901_peg_1602 or fig_6666666_879901_peg_308 | -
Nitrious oxide transport via diffusion (extracellular to periplasm) | Nitrous oxide [extracellular space] ⇌ Nitrous oxide [periplasm] | several | - | fig_6666666_879901_peg_1602 | -
Nicotinic acid transport via diffusion (extracellular to periplasm) | Nicotinate [extracellular space] ⇌ Nicotinate [periplasm] | several | - | fig_6666666_879901_peg_1602 | -
Sodium transport via diffusion (extracellular to periplasm) | Sodium [extracellular space] ⇌ Sodium [periplasm] | several | - | fig_6666666_879901_peg_1602 or fig_6666666_879901_peg_308 | -
Ammonia transport via diffusion (extracellular to periplasm) | Ammonium [extracellular space] ⇌ Ammonium [periplasm] | several | - | fig_6666666_879901_peg_1602 or fig_6666666_879901_peg_308 (can also be spontaneous) | -
Nickel transport via diffusion (extracellular to periplasm) | Nickel [extracellular space] ⇌ Nickel [periplasm] | several | - | fig_6666666_879901_peg_1602 or fig_6666666_879901_peg_308 | -
NMN transport via diffusion (extracellular to periplasm) | NMN [extracellular space] ⇌ NMN [periplasm] | several | - | fig_6666666_879901_peg_1602 | -
Nitrite transport via diffusion (extracellular to periplasm) | Nitrite [extracellular space] ⇌ Nitrite [periplasm] | several | - | fig_6666666_879901_peg_1602 or fig_6666666_879901_peg_308 | -
Nitrate transport via diffusion (extracellular to periplasm) | Nitrate [extracellular space] ⇌ Nitrate [periplasm] | several | - | fig_6666666_879901_peg_1602 or fig_6666666_879901_peg_308 | -
Nitric oxide transport via diffusion (extracellular to periplasm) | Nitric oxide [extracellular space] ⇌ Nitric oxide [periplasm] | several | - | fig_6666666_879901_peg_1602 | -
Oxygen transport via diffusion (extracellular to periplasm) | O2 [extracellular space] ⇌ O2 [periplasm] | several | - | fig_6666666_879901_peg_1602 | -
Oxaloacetate transport via diffusion extracellular to periplasm | Oxaloacetate [extracellular space] ⇌ Oxaloacetate [periplasm] | several | 5.3.2.2 | fig_6666666_879901_peg_1602 | -
Octanoate transport via diffusion (extracellular to periplasm) | Octanoate (n-C8:0) [extracellular space] ⇌ Octanoate (n-C8:0) [periplasm] | several | - | fig_6666666_879901_peg_1602 | -
Ornithine transport via diffusion (extracellular to periplasm) | Ornithine [extracellular space] ⇌ Ornithine [periplasm] | several | - | fig_6666666_879901_peg_1602 | -
Orotate transport via diffusion (extracellular to periplasm) | Orotate [extracellular space] ⇌ Orotate [periplasm] | several | - | fig_6666666_879901_peg_1602 | -
Phenethylacetaldehyde transport via diffusion (extracellular to periplasm) | Phenylacetaldehyde [extracellular space] ⇌ Phenylacetaldehyde [periplasm] | several | - | fig_6666666_879901_peg_1602 | -
L-phenylalanine transport via diffusion (extracellular to periplasm) | L-Phenylalanine [extracellular space] ⇌ L-Phenylalanine [periplasm] | several | - | fig_6666666_879901_peg_1602 | -
Phosphate transport via diffusion (extracellular to periplasm) | Phosphate [extracellular space] ⇌ Phosphate [periplasm] | several | - | fig_6666666_879901_peg_1602 or fig_6666666_879901_peg_308 | -
Pantothenate transport via diffusion (extracellular to periplasm) | (R)-Pantothenate [extracellular space] ⇌ (R)-Pantothenate [periplasm] | several | - | fig_6666666_879901_peg_1602 | -
Propionate transport via diffusion | Propionate (n-C3:0) [extracellular space] ⇌ Propionate (n-C3:0) [periplasm] | several | - | fig_6666666_879901_peg_1602 or fig_6666666_879901_peg_308 | -
L-Prolinylglycine transport via diffusion (extracellular to periplasm) | L-Prolinylglycine [extracellular space] ⇌ L-Prolinylglycine [periplasm] | several | - | fig_6666666_879901_peg_1602 | -
L-proline transport via diffusion (extracellular to periplasm) | L-Proline [extracellular space] ⇌ L-Proline [periplasm] | several | - | fig_6666666_879901_peg_1602 | -
Putrescine transport via diffusion (extracellular to periplasm) | Putrescine [extracellular space] ⇌ Putrescine [periplasm] | several | - | fig_6666666_879901_peg_1602 | -
Pyridoxamine transport via diffusion (extracellular) | Pyridoxamine [extracellular space] ⇌ Pyridoxamine [periplasm] | several | - | fig_6666666_879901_peg_1602 | -
Pyridoxine transport via diffusion (extracellular) | Pyridoxine [extracellular space] ⇌ Pyridoxine [periplasm] | several | - | fig_6666666_879901_peg_1602 | -
Pyruvate transport via diffusion (extracellular to periplasm) | Pyruvate [extracellular space] ⇌ Pyruvate [periplasm] | several | - | fig_6666666_879901_peg_1602 or fig_6666666_879901_peg_308 | -
Quinate transport via diffusion (extracellular to periplasm) | Quinate [extracellular space] ⇌ Quinate [periplasm] | several | - | fig_6666666_879901_peg_1602 | -
Raffinose transport transport via diffusion extracellular to periplasm | Raffinose [extracellular space] ⇌ Raffinose [periplasm] | several | - | fig_6666666_879901_peg_1602 or fig_6666666_879901_peg_2962 | -
Ribose transport via diffusion (extracellular to periplasm) | D-Ribose [extracellular space] ⇌ D-Ribose [periplasm] | several | - | fig_6666666_879901_peg_1602 | -
Salicin transport transport via diffusion extracellular to periplasm | Salicin [extracellular space] ⇌ Salicin [periplasm] | several | - | fig_6666666_879901_peg_1602 or fig_6666666_879901_peg_2962 | -
L-serine transport via diffusion (extracellular to periplasm) | L-Serine [extracellular space] ⇌ L-Serine [periplasm] | several | - | fig_6666666_879901_peg_1602 | -
Sulfite transport via diffusion (extracellular to periplasm) | Sulfite [extracellular space] ⇌ Sulfite [periplasm] | several | - | fig_6666666_879901_peg_1602 or fig_6666666_879901_peg_308 | -
Sulfate transport via diffusion (extracellular to periplasm) | Sulfate [extracellular space] ⇌ Sulfate [periplasm] | several | - | fig_6666666_879901_peg_1602 or fig_6666666_879901_peg_308 | -
Spermidine transport via diffusion (extracellular to periplasm) | Spermidine [extracellular space] ⇌ Spermidine [periplasm] | several | - | fig_6666666_879901_peg_1602 | -
Succinate transport via diffusion (extracellular to periplasm) | Succinate [extracellular space] ⇌ Succinate [periplasm] | several | - | fig_6666666_879901_peg_1602 | -
Sucrose transport transport via diffusion (extracellular to periplasm) | Sucrose [extracellular space] ⇌ Sucrose [periplasm] | several | - | fig_6666666_879901_peg_1602 or fig_6666666_879901_peg_2654 | -
D-tartrate transport via diffusion (extracellular to periplasm) | D-tartrate [extracellular space] ⇌ D-tartrate [periplasm] | several | - | fig_6666666_879901_peg_1602 | -
Tartrate transport via diffusion (extracellular to periplasm) | L-tartrate [extracellular space] ⇌ L-tartrate [periplasm] | several | - | fig_6666666_879901_peg_1602 | -
Taurine transport via diffusion (extracellular to periplasm) | Taurine [extracellular space] ⇌ Taurine [periplasm] | several | - | fig_6666666_879901_peg_1602 or fig_6666666_879901_peg_308 | -
Tetrathionate transport via diffusion extracellular to periplasm | Tetrathionate [extracellular space] ⇌ Tetrathionate [periplasm] | several | - | fig_6666666_879901_peg_1602 | -
Thymidine transport via diffusion (extracellular to periplasm) | Thymidine [extracellular space] ⇌ Thymidine [periplasm] | several | - | fig_6666666_879901_peg_1602 | -
Thiamine transport via diffusion (extracellular to periplasm) | Thiamin [extracellular space] ⇌ Thiamin [periplasm] | several | - | fig_6666666_879901_peg_1602 | -
L-threonine transport via diffusion (extracellular to periplasm) | L-Threonine [extracellular space] ⇌ L-Threonine [periplasm] | several | - | fig_6666666_879901_peg_1602 | -
Trimethylamine N-oxide transport via diffusion (extracellular to periplasm) | Trimethylamine N-oxide [extracellular space] ⇌ Trimethylamine N-oxide [periplasm] | several | - | fig_6666666_879901_peg_1602 | -
Trimethylamine transport via diffusion (extracellular to periplasm) | Trimethylamine [extracellular space] ⇌ Trimethylamine [periplasm] | several | - | fig_6666666_879901_peg_1602 | -
Trehalose transport via diffusion (extracellular to periplasm) | Trehalose [extracellular space] ⇌ Trehalose [periplasm] | several | - | fig_6666666_879901_peg_1602 | -
L-tryptophan transport via diffusion (extracellular to periplasm) | L-Tryptophan [extracellular space] ⇌ L-Tryptophan [periplasm] | several | - | fig_6666666_879901_peg_1602 | -
Thiosulfate transport via diffusion (extracellular to periplasm) | Thiosulfate [extracellular space] ⇌ Thiosulfate [periplasm] | several | - | fig_6666666_879901_peg_1602 or fig_6666666_879901_peg_308 | -
Tetracycline transport via diffusion (extracellular to periplasm) | Tetracycline [extracellular space] ⇌ Tetracycline [periplasm] | several | - | fig_6666666_879901_peg_1602 | -
L-tyrosine transport via diffusion (extracellular to periplasm) | L-Tyrosine [extracellular space] ⇌ L-Tyrosine [periplasm] | several | - | fig_6666666_879901_peg_1602 | -
UDP-D-glucuronate transport via diffusion (extracellular to periplasm) | UDP-D-glucuronate [extracellular space] ⇌ UDP-D-glucuronate [periplasm] | several | - | fig_6666666_879901_peg_1602 | -
UMP transport via diffusion (extracellular to periplasm) | UMP [extracellular space] ⇌ UMP [periplasm] | several | - | fig_6666666_879901_peg_1602 | -
Urea transport via diffusion (extracellular to periplasm) | Urea [extracellular space] ⇌ Urea [periplasm] | several | - | fig_6666666_879901_peg_1602 | -
L-valine transport via diffusion (extracellular to periplasm) | L-Valine [extracellular space] ⇌ L-Valine [periplasm] | several | - | fig_6666666_879901_peg_1602 or fig_6666666_879901_peg_308 | -
Xanthine transport via diffusion (extracellular to periplasm) | Xanthine [extracellular space] ⇌ Xanthine [periplasm] | several | - | fig_6666666_879901_peg_1602 | -
Xanthosine transport via diffusion (extracellular to periplasm) | Xanthosine [extracellular space] ⇌ Xanthosine [periplasm] | several | - | fig_6666666_879901_peg_1602 | -
D-xylose transport via diffusion (extracellular to periplasm) | D-Xylose [extracellular space] ⇌ D-Xylose [periplasm] | several | - | fig_6666666_879901_peg_1602 | -
Zinc (Zn+2) transport via diffusion (extracellular to periplasm) | Zinc [extracellular space] ⇌ Zinc [periplasm] | several | - | fig_6666666_879901_peg_1602 or fig_6666666_879901_peg_308 | -

Subsystem: Transport, Outer Membrane Porin